# ABC transporters - Francisella tularensis subsp. holarctica PHIT-FT049
KEGG pathway fto02010
Organism: Francisella tularensis subsp. holarctica PHIT-FT049 (Prokaryotes > Bacteria > other Gammaproteobacteria > Francisella)
The steps and any description are KEGG's general ones. This genome's genes are matched to them by orthology.
Class: Environmental Information Processing > Membrane transport

The ATP-binding cassette (ABC) transporters form one of the largest known protein families, and are widespread in bacteria, archaea, and eukaryotes. They couple ATP hydrolysis to active transport of a wide variety of substrates such as ions, sugars, lipids, sterols, peptides, proteins, and drugs. The structure of a prokaryotic ABC transporter usually consists of three components; typically two integral membrane proteins each having six transmembrane segments, two peripheral proteins that bind and hydrolyze ATP, and a periplasmic (or lipoprotein) substrate-binding protein. Many of the genes for the three components form operons as in fact observed in many bacterial and archaeal genomes. On the other hand, in a typical eukaryotic ABC transporter, the membrane spanning protein and the ATP-binding protein are fused, forming a multi-domain protein with the membrane-spanning domain (MSD) and the nucleotide-binding domain (NBD).

Interactions and regulation (reference wiring, genes placed by orthology)
- Key: -> activation, -| inhibition, => induced expression, =| repressed expression, --- binding, -+- dissociation, ..> indirect effect, -/- lost interaction, ... state change.
- Lipoprotein is linked to the complex of X557_02560 [lolD] + X557_02555 [lolC_E_F] (relation type not given)
- Putrescine is linked to the complex of X557_03635 [potI] + potG + X557_08135 [potF] + X557_03640 [potH] (relation type not given)
- Lipopolysaccharide is linked to the complex of X557_05545 [lptB] + X557_07645 [lptG] + X557_07640 [lptF] (relation type not given)
- D-Methionine is linked to the complex of metN + metQ (relation type not given)
- Oligopeptide is linked to X557_08510 [oppA] (relation type not given)
- Phospholipid is linked to the complex of X557_02770 [mlaF]/X557_03735 [mlaF] + X557_02765 [mlaE]/X557_03740 [mlaE] + X557_02755 [mlaC] + X557_02760 [mlaD]/X557_03730 [mlaD] + X557_02750 [mlaB] (relation type not given)

Genes
- X557_08135: putrescine/spermidine ABC transporter substrate-binding protein [K11073]
- X557_03635: putrescine/spermidine ABC transporter permease [K11074]
- X557_03640: putrescine/spermidine ABC transporter permease [K11075]
- potG (X557_03645): putrescine/spermidine ABC transporter ATP-binding protein [K11076; EC 7.6.2.16]
- X557_02755: membrane protein [K07323]
- X557_02760: ABC transporter substrate-binding protein [K02067]
- X557_03730: mammalian cell entry protein [K02067]
- X557_02765: ABC transporter permease [K02066]
- X557_03740: ABC transporter permease [K02066]
- X557_02750: hypothetical protein [K07122]
- X557_02770: organic solvent ABC transporter ATP-binding protein [K02065]
- X557_03735: ABC transporter ATP-binding protein [K02065]
- metQ (X557_04425): methionine ABC transporter substrate-binding protein [K02072, K02073]
- metN (X557_04430): methionine ABC transporter ATP-binding protein [K02071]
- X557_08510: peptide ABC transporter substrate-binding protein [K15580]
- X557_02555: ABC transporter substrate-binding protein [K09808]
- X557_02560: ABC transporter ATP-binding protein [K09810; EC 7.6.2.-]
- X557_07640: permease [K07091]
- X557_07645: permease [K11720]
- X557_05545: lipopolysaccharide ABC transporter ATP-binding protein [K06861; EC 7.5.2.5]
- X557_08580: ABC transporter permease [K11085; EC 7.5.2.6]
- X557_07725: cysteine ABC transporter ATP-binding protein [K16013]
- X557_09610: ABC transporter ATP-binding protein [K02471]
